Lipoic acid metabolism in Lactobacillus reuteri (strain DSM 20016)
Subsystem of Path2Models BMID000000141429, a genome-scale metabolic model of Lactobacillus reuteri (strain DSM 20016). It holds 2 reactions and 2 genes.
The model assigns no subsystems; reactions are grouped by the KEGG pathway of their KEGG reaction, so a group may be only a fragment of its pathway. Arrows are two-way because the pipeline did not curate directions.

1. R07771, EC 2.7.7.63
   AMP + a [lipoyl-carrier protein] N6-lipoyl-L-lysine <=> lipoyl-AMP(1-) + apoprotein  (intracellular)
   Genes: Lreu_1677

2. ATP:lipoate adenylyltransferase, EC 2.7.7.63
   H(+) + lipoate + ATP <=> diphosphate(3-) + lipoyl-AMP(1-)  (intracellular)
   Genes: Lreu_1677 or MetaCyc_GC7Y_1760_MONOMER